One subsystem of Path2Models BMID000000142757, a genome-scale metabolic model of Rickettsia prowazekii str. NMRC Madrid E: 9 reactions and 6 genes.
The model assigns no subsystems; reactions are grouped by the KEGG pathway of their KEGG reaction, so a group may be only a fragment of its pathway. Arrows are two-way because the pipeline did not curate directions.

1. 5,10-methylenetetrahydrofolate,NADPH:dUMP C-methyltransferase, EC 2.1.1.148
   H(+) + (6R)-5,10-methylenetetrahydrofolate + dUMP + NADPH ⇌ dTMP + NADP(+) + (6S)-5,6,7,8-tetrahydrofolate  (intracellular)
   Genes: H374_7790
   KEGG R06613

2. 5,10-methylenetetrahydrofolate:NADP+ oxidoreductase, EC 1.5.1.5
   (6R)-5,10-methylenetetrahydrofolate + NADP(+) ⇌ (6R)-5,10-methenyltetrahydrofolate + NADPH  (intracellular)
   Genes: H374_5500
   KEGG R01220

3. 5,10-Methenyltetrahydrofolate 5-hydrolase (decyclizing), EC 3.5.4.9, 6.3.4.3
   H2O + (6R)-5,10-methenyltetrahydrofolate ⇌ H(+) + 10-formyltetrahydrofolate(2-)  (intracellular)
   Genes: H374_5500
   KEGG R01655

4. 10-Formyltetrahydrofolate:L-methionyl-tRNA N-formyltransferase, EC 2.1.2.9
   (6S)-5,6,7,8-tetrahydrofolate + N-formylmethionyl-tRNA(fMet) ⇌ 10-formyltetrahydrofolate(2-) + Met-tRNA(Met)  (intracellular)
   Genes: H374_8830
   KEGG R03940

5. 5-Formyltetrahydrofolate cyclo-ligase (ADP-forming), EC 6.3.3.2
   H(+) + ATP + 5-Formyltetrahydrofolate ⇌ H(+) + (6R)-5,10-methenyltetrahydrofolate + ADP + phosphate  (intracellular)
   Genes: H374_6080 or H374_6090
   KEGG R02301

6. 5,10-methylenetetrahydrofolate:NAD+ oxidoreductase, EC 1.5.1.15, 1.5.1.5
   (6R)-5,10-methylenetetrahydrofolate + NAD(+) ⇌ NADH(2-) + (6R)-5,10-methenyltetrahydrofolate  (intracellular)
   Genes: H374_5500
   KEGG R01218

7. 5,10-Methylenetetrahydrofolate:glycine hydroxymethyltransferase, EC 2.1.2.1
   (6R)-5,10-methylenetetrahydrofolate + H2O + glycine ⇌ L-serine + (6S)-5,6,7,8-tetrahydrofolate  (intracellular)
   Genes: H374_3050
   KEGG R00945

8. 5,10-Methylenetetrahydrofolate:D-alanine 2-hydroxymethyltransferase, EC 2.1.2.7
   D-alanine zwitterion + (6R)-5,10-methylenetetrahydrofolate + H2O ⇌ 2-methylserine zwitterion + (6S)-5,6,7,8-tetrahydrofolate  (intracellular)
   Genes: H374_3050
   KEGG R01225

9. S-aminomethyldihydrolipoylprotein:(6S)-tetrahydrofolate aminomethyltransferase (ammonia-forming), EC 2.1.2.10
   NH4(+) + dihydrolipoylprotein + (6R)-5,10-methylenetetrahydrofolate ⇌ (6S)-5,6,7,8-tetrahydrofolate + S(8)-aminomethyldihydrolipoylprotein  (intracellular)
   Genes: H374_3050
   KEGG R04125

Subsystem: One carbon pool by folate